Pathway: Propanoate metabolism - Arthrobacter sp. Rue61a
KEGG pathway arr00640
Organism: Arthrobacter sp. Rue61a (Prokaryotes > Bacteria > Actinomycetota > Arthrobacter)
Genes are placed on KEGG's reference pathway by orthology. The organism may not use every step.
Class: Metabolism > Carbohydrate metabolism

Reactions:
- Propanoyl-CoA <=> Propenoyl-CoA. Propanoyl-CoA + Oxygen <=> Propenoyl-CoA + Hydrogen peroxide (R12356, EC 1.3.3.6). Catalysed by acyl-CoA oxidase: ARUE_c22940.
- Propenoyl-CoA <=> 3-Hydroxypropionyl-CoA. 3-Hydroxypropionyl-CoA <=> Propenoyl-CoA + H2O (R03045, EC 4.2.1.17). Catalysed by enoyl-CoA hydratase: echA (ARUE_c04720).
- 3-Oxopropanoate => Acetyl-CoA. 3-Oxopropanoate + CoA + NAD+ <=> Acetyl-CoA + CO2 + NADH + H+ (R00705, EC 1.2.1.18, 1.2.1.27). Catalysed by malonate-semialdehyde dehydrogenase (acetylating) / methylmalonate-semialdehyde dehydrogenase: mmsA (ARUE_c04690), iolA1 (ARUE_c20730), iolA2 (ARUE_c21330).
- 3-Oxopropanoate => Acetyl-CoA. 3-Oxopropanoate + CoA + NADP+ <=> Acetyl-CoA + CO2 + NADPH + H+ (R00706, EC 1.2.1.18). Catalysed by malonate-semialdehyde dehydrogenase (acetylating) / methylmalonate-semialdehyde dehydrogenase: mmsA, iolA1, iolA2.
- Propanoyl-CoA => (S)-Methylmalonyl-CoA. ATP + Propanoyl-CoA + HCO3- <=> ADP + Orthophosphate + (S)-Methylmalonyl-CoA (R01859, EC 6.4.1.3). Catalysed by propionyl-CoA carboxylase beta subunit: pccB (ARUE_c13340); acetyl-CoA/propionyl-CoA/long-chain acyl-CoA carboxylase, biotin carboxylase, biotin carboxyl carrier protein: bccA1 (ARUE_c00510), bccA2 (ARUE_c13260).
- Oxaloacetate + Propanoyl-CoA <=> 2-Methylcitrate. 2-Methylcitrate + CoA <=> Propanoyl-CoA + Oxaloacetate + H2O (R00931, EC 2.3.3.5). Catalysed by 2-methylcitrate synthase: gltA1 (ARUE_c15700).
- 2-Methylcitrate => (Z)-But-2-ene-1,2,3-tricarboxylate. 2-Methylcitrate <=> (Z)-But-2-ene-1,2,3-tricarboxylate + H2O (R04424, EC 4.2.1.79). Catalysed by 2-methylcitrate dehydratase: prpD (ARUE_c15720).
- (Z)-But-2-ene-1,2,3-tricarboxylate <=> (2S,3R)-3-Hydroxybutane-1,2,3-tricarboxylate. (2S,3R)-3-Hydroxybutane-1,2,3-tricarboxylate <=> (Z)-But-2-ene-1,2,3-tricarboxylate + H2O (R04425, EC 4.2.1.99). Catalysed by aconitate hydratase A / 2-methylisocitrate dehydratase: acnA (ARUE_c16940).
- (2S,3R)-3-Hydroxybutane-1,2,3-tricarboxylate <=> Succinate. (2S,3R)-3-Hydroxybutane-1,2,3-tricarboxylate <=> Pyruvate + Succinate (R00409, EC 4.1.3.30). Catalysed by isocitrate/methylisocitrate lyase: ARUE_c06840; methylisocitrate lyase: prpB (ARUE_c15710).
- Propanoyl-CoA <=> Propionyladenylate. Propionyladenylate + CoA <=> AMP + Propanoyl-CoA (R00926, EC 6.2.1.1). Catalysed by acetyl-CoA synthetase: acsm (ARUE_c04800), acsA (ARUE_c34910).
- Propionyladenylate <=> Propanoate. ATP + Propanoate <=> Diphosphate + Propionyladenylate (R01354, EC 6.2.1.1). Catalysed by acetyl-CoA synthetase: acsm, acsA.
- Propanoyl phosphate <=> Propanoyl-CoA. Propanoyl-CoA + Orthophosphate <=> Propanoyl phosphate + CoA (R00921, EC 2.3.1.8). Catalysed by phosphate acetyltransferase: pta (ARUE_c19560).
- Thiamin diphosphate + 2-Oxobutanoate => 2-(alpha-Hydroxypropyl)thiamine diphosphate. 2-Oxobutanoate + Thiamin diphosphate <=> 2-(alpha-Hydroxypropyl)thiamine diphosphate + CO2 (R10996, EC 1.2.4.4). Catalysed by 2-oxoisovalerate dehydrogenase E1 component subunit alpha: pdhA1 (ARUE_c14350), pdhA2 (ARUE_c26930), pdhA3 (ARUE_c33000), pdhA4 (ARUE_c40360); 2-oxoisovalerate dehydrogenase E1 component subunit beta: pdhB1 (ARUE_c14360), pdhB2 (ARUE_c26940), pdhB3 (ARUE_c32990), pdhB4 (ARUE_c40350).
- 2-(alpha-Hydroxypropyl)thiamine diphosphate + Enzyme N6-(lipoyl)lysine <=> Enzyme N6-(S-propyldihydrolipoyl)lysine + Thiamin diphosphate (R10997, EC 1.2.4.4). Catalysed by 2-oxoisovalerate dehydrogenase E1 component subunit alpha: pdhA1, pdhA2, pdhA3, pdhA4; 2-oxoisovalerate dehydrogenase E1 component subunit beta: pdhB1, pdhB2, pdhB3, pdhB4.
- Enzyme N6-(S-propyldihydrolipoyl)lysine => Enzyme N6-(dihydrolipoyl)lysine + Propanoyl-CoA. Propanoyl-CoA + Enzyme N6-(dihydrolipoyl)lysine <=> CoA + Enzyme N6-(S-propyldihydrolipoyl)lysine (R10998, EC 2.3.1.168). Catalysed by 2-oxoisovalerate dehydrogenase E2 component (dihydrolipoyl transacylase): pdhC1 (ARUE_c14370), pdhC2 (ARUE_c32980), pdhC3 (ARUE_c40340).
- Enzyme N6-(dihydrolipoyl)lysine => Enzyme N6-(lipoyl)lysine. Enzyme N6-(dihydrolipoyl)lysine + NAD+ <=> Enzyme N6-(lipoyl)lysine + NADH + H+ (R07618, EC 1.8.1.4). Catalysed by dihydrolipoyl dehydrogenase: bfmBC (ARUE_c16600).
- Propanoate <=> Propanoyl phosphate. ATP + Propanoate <=> ADP + Propanoyl phosphate (R01353, EC 2.7.2.1). Catalysed by acetate kinase: ackA (ARUE_c19610).
- 3-Oxopropanoate <=> beta-Alanine. L-Alanine + 3-Oxopropanoate <=> Pyruvate + beta-Alanine (R00907, EC 2.6.1.18). Catalysed by beta-alanine--pyruvate transaminase: ARUE_c36090.
- beta-Alanine <=> 3-Oxopropanoate. beta-Alanine + 2-Oxoglutarate <=> 3-Oxopropanoate + L-Glutamate (R00908, EC 2.6.1.19). Catalysed by 4-aminobutyrate aminotransferase: ARUE_c21120; 4-aminobutyrate aminotransferase / (S)-3-amino-2-methylpropionate transaminase / 5-aminovalerate transaminase: gabT (ARUE_c32180).
- Acetyl-CoA => Malonyl-CoA. ATP + Acetyl-CoA + HCO3- <=> ADP + Orthophosphate + Malonyl-CoA (R00742, EC 6.4.1.2). Catalysed by acetyl-CoA/propionyl-CoA/long-chain acyl-CoA carboxylase, biotin carboxylase, biotin carboxyl carrier protein: bccA1, bccA2.
- (S)-Methylmalonate semialdehyde => Propanoyl-CoA. (S)-Methylmalonate semialdehyde + CoA + NAD+ <=> Propanoyl-CoA + CO2 + NADH + H+ (R00935, EC 1.2.1.27). Catalysed by malonate-semialdehyde dehydrogenase (acetylating) / methylmalonate-semialdehyde dehydrogenase: mmsA, iolA1, iolA2.
- Succinate <=> Succinyl-CoA. ATP + Succinate + CoA <=> ADP + Orthophosphate + Succinyl-CoA (R00405, EC 6.2.1.5). Catalysed by succinyl-CoA synthetase alpha subunit: sucD (ARUE_c09990); succinyl-CoA synthetase beta subunit: sucC (ARUE_c09980).

Compounds on the reference map, across all species:
Acetyl-CoA; Succinate; Thiamin diphosphate; Malonyl-CoA; Succinyl-CoA; beta-Alanine; Propanoyl-CoA; 2-Oxobutanoate; Glycerone phosphate; Propanoate; (S)-Lactate; 3-Oxopropanoate; (S)-Lactaldehyde; Propanal; Acrylic acid; Methylglyoxal; Propane-1,2-diol; (S)-Methylmalonyl-CoA; Propynoate; Lactoyl-CoA; Propenoyl-CoA; 3-Hydroxypropanoate; (R)-Methylmalonyl-CoA; Methylmalonate; 2-Methylcitrate; beta-Alanyl-CoA; Propanoyl phosphate; (Z)-But-2-ene-1,2,3-tricarboxylate; (2S,3R)-3-Hydroxybutane-1,2,3-tricarboxylate; Hydroxyacetone; 3-Hydroxypropionyl-CoA; Propane-1-ol; Propionyladenylate; 2-Hydroxybutanoic acid; 3-Oxopropionyl-CoA; (S)-Methylmalonate semialdehyde; Enzyme N6-(lipoyl)lysine; Enzyme N6-(dihydrolipoyl)lysine; 2-(alpha-Hydroxypropyl)thiamine diphosphate; Enzyme N6-(S-propyldihydrolipoyl)lysine; 2-Methyl-trans-aconitate

Modules complete in this genome:
- Methylcitrate cycle (M00982)

Related pathways:
- Glycolysis / Gluconeogenesis; Citrate cycle (TCA cycle); Glycine, serine and threonine metabolism; Cysteine and methionine metabolism; Valine, leucine and isoleucine degradation; beta-Alanine metabolism; Pyruvate metabolism; C5-Branched dibasic acid metabolism; Pantothenate and CoA biosynthesis
